A KEGG organism pathway
Organism: Lactobacillus johnsonii FI9785 (Prokaryotes > Bacteria > Bacilli > Lactobacillus)
Projected from a reference pathway through KEGG orthologs, so not all of it need apply to this organism.

## Reaction sequence 1
1. Pantothenate => D-4'-Phosphopantothenate. ATP + Pantothenate <=> ADP + D-4'-Phosphopantothenate (R03018, EC 2.7.1.33). Catalysed by type I pantothenate kinase: coaA (FI9785_1608).
2. D-4'-Phosphopantothenate => (R)-4'-Phosphopantothenoyl-L-cysteine. CTP + D-4'-Phosphopantothenate + L-Cysteine <=> CMP + Diphosphate + (R)-4'-Phosphopantothenoyl-L-cysteine (R04231, EC 6.3.2.5). Catalysed by phosphopantothenoylcysteine decarboxylase / phosphopantothenate---cysteine ligase: coaBC (FI9785_1306).
3. (R)-4'-Phosphopantothenoyl-L-cysteine => Pantetheine 4'-phosphate. (R)-4'-Phosphopantothenoyl-L-cysteine <=> Pantetheine 4'-phosphate + CO2 (R03269, EC 4.1.1.36). Catalysed by phosphopantothenoylcysteine decarboxylase / phosphopantothenate---cysteine ligase: coaBC.
4. Pantetheine 4'-phosphate <=> Dephospho-CoA. ATP + Pantetheine 4'-phosphate <=> Diphosphate + Dephospho-CoA (R03035, EC 2.7.7.3). Catalysed by pantetheine-phosphate adenylyltransferase: coaD (FI9785_1206).
5. Dephospho-CoA => CoA. ATP + Dephospho-CoA <=> ADP + CoA (R00130, EC 2.7.1.24). Catalysed by dephospho-CoA kinase: coaE (FI9785_1444).

## Further reactions
- CoA + Apo-[acyl-carrier protein] => Acyl-carrier protein + Adenosine 3',5'-bisphosphate. CoA + Apo-[acyl-carrier protein] <=> Adenosine 3',5'-bisphosphate + Acyl-carrier protein (R01625, EC 2.7.8.7). Catalysed by holo-[acyl-carrier protein] synthase: acpS (FI9785_334).
- Pyruvate => (S)-2-Acetolactate. (S)-2-Acetolactate + CO2 <=> 2 Pyruvate (R00226, EC 2.2.1.6). Catalysed by acetolactate synthase I/II/III large subunit: als (FI9785_1083).
- Pantetheine => Pantetheine 4'-phosphate. ATP + Pantetheine <=> ADP + Pantetheine 4'-phosphate (R02971, EC 2.7.1.33). Catalysed by type I pantothenate kinase: coaA.
- N-((R)-Pantothenoyl)-L-cysteine => (R)-4'-Phosphopantothenoyl-L-cysteine. ATP + N-((R)-Pantothenoyl)-L-cysteine <=> ADP + (R)-4'-Phosphopantothenoyl-L-cysteine (R04391, EC 2.7.1.33). Catalysed by type I pantothenate kinase: coaA.

The pathway described above: Pantothenate and CoA biosynthesis - Lactobacillus johnsonii FI9785
KEGG pathway ljf00770
Class: Metabolism > Metabolism of cofactors and vitamins

## Modules complete in this genome
- Coenzyme A biosynthesis, pantothenate => CoA (M00120)
